Cycloserine biosynthesis, arginine/serine => cycloserine in an organism or community that the file does not name
Subsystem of kegg_model (ArnaudBelcour/kegg2bipartitegraph), a genome-scale metabolic model of an organism or community that the file does not name. It holds 6 reactions and 8 genes.

reaction | equation | compartment | EC | gene rule | PMID
acetyl-CoA:L-serine O-acetyltransferase | L-Serine + Acetyl-CoA → O-Acetyl-L-serine + CoA | cytosol | - | K00640 or K19726 or K23304 | -
O-acetyl-L-serine:hydroxyurea 2-amino-2-carboxyethyltransferase | O-Acetyl-L-serine + Hydroxyurea → O-Ureido-L-serine + Acetate | cytosol | - | K19725 | -
(2S)-2-amino-3-[(carbamoylamino)oxy]propanoate 2-epimerase | O-Ureido-L-serine → O-Ureido-D-serine | cytosol | - | K19724 | -
O-ureido-D-serine cyclo-ligase (D-cycloserine-forming) | O-Ureido-D-serine + ATP + H2O → Cycloserine + CO2 + Ammonia + ADP + Orthophosphate | cytosol | - | K19727 | -
R11033 | L-Arginine → N(omega)-Hydroxyarginine | cytosol | - | K19741 | -
N(omega)-hydroxy-L-arginine amidinohydrolase | N(omega)-Hydroxyarginine + H2O → L-Ornithine + Hydroxyurea | cytosol | - | K19723 | -

Genes: K00640, K19726, K23304, K19727, K19741, K19723, K19725, K19724